One subsystem of 1261066.4 (emmamglass/bacterialvaginosis_interactions), a genome-scale metabolic model of Gardnerella vaginalis JCP8108: 12 reactions and 17 genes.
The model file names no subsystems; reactions are grouped by the subsystem or pathway that their identifiers have in BiGG, VMH, KEGG or MetaCyc, so a group may be only a fragment of its pathway.
Identifiers like gvh:HMPREF9231_0552 are KEGG genes, often of other species, which seem to stand in for this genome's matching genes.

1. Serine Acetyltransferase, EC 2.3.1.30
   L-Serine + Acetyl-CoA ⇌ O-Acetyl-L-serine + CoA  (cytosol)
   Genes: gvh:HMPREF9231_0552 or mpl:Mpal_1220

2. Cysteine Synthase, EC 2.5.1.47, 2.5.1.65
   H2S + O-Acetyl-L-serine → Acetate + L-Cysteine  (cytosol)
   Genes: gvh:HMPREF9231_0553 or pfla:Pflav_073950

3. 5'-methylthioadenosine nucleosidase, EC 3.2.2.16, 3.2.2.9
   5-Methylthioadenosine + H2O ⇌ 5-Methylthio-D-ribose + Adenine  (cytosol)
   Genes: gvh:HMPREF9231_1176 or gvh:HMPREF9231_1204

4. S-Adenosyl-L-homocysteine homocysteinylribohydrolase, EC 3.2.2.9
   H2O + S-Adenosyl-homocysteine ⇌ S-Ribosylhomocysteine + Adenine  (cytosol)
   Genes: gvh:HMPREF9231_1176 or gvh:HMPREF9231_1204

5. S-(5-deoxy-D-ribos-5-yl)-L-homocysteine homocysteine-lyase[(4S)-4,5-dihydroxypentan-2,3-dione-forming], EC 4.4.1.21
   S-Ribosylhomocysteine → N-(3-Oxododecanoyl)homoserine lactone + Homocysteine  (cytosol)
   Genes: gvg:HMPREF0421_20913

6. 5-Methyltetrahydrofolate:L-homocysteine S-methyltransferase, EC 2.1.1.13
   Homocysteine + 5-Methyltetrahydrofolate ⇌ L-Methionine + Tetrahydrofolate  (cytosol)
   Genes: daa:AKL17_2636

7. Methionine Adenosyltransferase, EC 2.5.1.6
   H2O + ATP + L-Methionine → Phosphate + PPi + S-Adenosyl-L-methionine + H+  (cytosol)
   Genes: gvg:HMPREF0421_20762 or geq:CG018_04705

8. DNA (cytosine-5-)-methyltransferase, EC 2.1.1.37
   S-Adenosyl-L-methionine + DNA cytosine ⇌ S-Adenosyl-homocysteine + DNA 5-methylcytosine + H+  (cytosol)
   Genes: ank:AnaeK_3948 or mani:DP067_03585

9. ADENOSYLHOMOCYSTEINASE-RXN, EC 3.3.1.1
   H2O + S-Adenosyl-homocysteine ⇌ Homocysteine + Adenosine  (cytosol)
   Genes: gvh:HMPREF9231_1173

10. 5-Methyltetrahydropteroyltriglutamate---Homocysteine S-Methyltransferase, EC 2.1.1.14
   Homocysteine + 5-Methyltetrahydropteroyltri-L-glutamate → L-Methionine + Tetrahydropteroyltri-L-glutamate  (cytosol)
   Genes: gvh:HMPREF9231_0819

11. L-Serine hydro-lyase (deaminating), EC 4.3.1.17
   L-Serine ⇌ Dehydroalanine + H2O  (cytosol)
   Genes: gvg:HMPREF0421_20456

12. 3-Mercaptolactate:NAD+ oxidoreductase, EC 1.1.1.27
   3-Mercaptolactate + NAD ⇌ Mercaptopyruvate + NADH + H+  (cytosol)
   Genes: gvg:HMPREF0421_20527 or gvh:HMPREF9231_0845

Subsystem: Cysteine and methionine metabolism